AGORA2 Escherichia coli NCCP15647: Xenobiotics metabolism
Organism: Escherichia coli NCCP15647
34 reactions and 37 genes.

1. 2-Aryl-2-methylmalonate carboxy-lyase
   2-Aryl-2-methylmalonate + proton ⇌ 2-Arylpropionate + Carbon dioxide  (cytosol)
   Genes: WP_001283499.1 or WA3_RS0100405

2. alcophosphamide:NAD+ oxidoreductase
   Aldophosphamide + proton + Nicotinamide adenine dinucleotide - reduced ⇌ Alcophosphamide + Nicotinamide adenine dinucleotide  (cytosol)
   Genes: WA3_RS0101785 or WA3_RS0118635 or WA3_RS0100050 or WP_001443420.1 or WA3_RS0123315 or WP_000737352.1

3. 2-carboxybenzaldehyde dehydrogenase
   Water + Nicotinamide adenine dinucleotide + o-Formylbenzoic acid ⇌ 2 proton + Nicotinamide adenine dinucleotide - reduced + Phthalate  (cytosol)
   Genes: WP_001289165.1 or WP_000799956.1 or WA3_RS0116695

4. Cyclohexylamine:oxygen oxidoreductase (deaminating)
   Cyclohexylamine + Water + O2 → Cyclohexanone + Hydrogen peroxide + Ammonium  (cytosol)
   Genes: WP_001094499.1 or WA3_RS0101365

5. (1-Hydroxycyclohexan-1-yl)acetyl-CoA cyclohexanone-lyase
   (1-Hydroxycyclohexan-1-yl)acetyl-CoA ⇌ Acetyl-CoA + Cyclohexanone + proton  (cytosol)
   Genes: WA3_RS0123440 or WP_001013507.1

6. cis-3-Chloro-2-propene-1-ol:NAD+ oxidoreductase
   cis-3-Chloro-2-propene-1-ol + Nicotinamide adenine dinucleotide ⇌ cis-3-Chloroallyl aldehyde + proton + Nicotinamide adenine dinucleotide - reduced  (cytosol)
   Genes: WP_000737352.1 or WA3_RS0123315 or WP_001443420.1 or WA3_RS0100050 or WA3_RS0118635 or WA3_RS0101785

7. Malonyl-CoA:3,4-dichloroaniline N-malonyltransferase
   3,4-Dichloroaniline + Malonyl-CoA ⇌ N-(3,4-Dichlorophenyl)-malonamate + Coenzyme A  (cytosol)
   Genes: WA3_RS0118710 or WP_000187905.1

8. Dichloromethane chloride-lyase (chloride-hydrolysing)
   Dichloromethane + Water ⇌ 2 Hydrochloric Acid + formaldehyde  (cytosol)
   Genes: WP_000281680.1 or WA3_RS0104885 or WA3_RS0106065

9. formaldehyde:NAD+ oxidoreductase (mycothiol-formylating)
   formaldehyde + Mycothiol + Nicotinamide adenine dinucleotide ⇌ proton + Nicotinamide adenine dinucleotide - reduced + S-Formylmycothiol  (cytosol)
   Genes: WP_001289165.1 or WP_000799956.1 or WA3_RS0116695

10. 5,6-dihydro-5-fluorouracil amidohydrolase
   5,6-Dihydro-5-fluorouracil + Water ⇌ alpha-Fluoro-beta-ureidopropionic acid + proton  (cytosol)
   Genes: WA3_RS0106675

11. 5-deoxy-5-fluorocytidine aminohydrolase
   5-Deoxy-5-fluorocytidine + Water + proton ⇌ 5-Deoxy-5-fluorouridine + Ammonium  (cytosol)
   Genes: WA3_RS0110600

12. N-Formimino-L-aspartate iminohydrolase
   Water + N-Formimino-L-aspartate ⇌ N-Formyl-L-aspartate + Ammonium  (cytosol)
   Genes: WA3_RS0110665

13. ATP:5-fluorodeoxyuridine 5-phosphotransferase
   5-Fluorodeoxyuridine + ATP ⇌ 5-Fluorodeoxyuridine monophosphate + ADP  (cytosol)
   Genes: WP_001173673.1

14. ATP:5-fluorouridine 5-phosphotransferase
   5-Fluorouridine + ATP ⇌ 5-Fluorouridine monophosphate + ADP  (cytosol)
   Genes: WP_000808376.1 or WA3_RS0110815

15. 5-fluorouridine monophosphate:diphosphate phospho-alpha-D-ribosyl-transferase
   5-Fluorouracil + proton + 5-Phospho-alpha-D-ribose 1-diphosphate ⇌ 5-Fluorouridine monophosphate + Diphosphate  (cytosol)
   Genes: WP_000334220.1 or WA3_RS0107340

16. ATP:guanidinoethyyl-methyl-phosphate phosphotransferase
   ATP + Guanidinoethyl methyl phosphate ⇌ ADP + proton + N-Phosphoguanidinoethyl methyl phosphate  (cytosol)
   Genes: WA3_RS0100990 or WP_000529576.1

17. 4-Hydroxybenzoylformate carboxy-lyase
   4-Hydroxybenzoylformate + proton ⇌ 4-Hydroxybenzaldehyde (iJN746) + Carbon dioxide  (cytosol)
   Genes: WA3_RS0121625

18. Trichloroethanol:NAD+ Oxidoreductase, EC 1.1.1.1
   Chloral Hydrate + proton + Nicotinamide adenine dinucleotide - reduced → Trichloroethanol + Water + Nicotinamide adenine dinucleotide  (cytosol)
   Genes: WA3_RS0123315 or WA3_RS0100050 or WP_001443420.1 or WP_000737352.1 or WA3_RS0101785 or WA3_RS0118635

19. 4-Hydroxymethylsalicylaldehyde: NAD+ Oxidoreductase
   2-Hydroxy-4-hydroxymethyl-benzaldehyde + Water + Nicotinamide adenine dinucleotide ⇌ 4-Hydroxymethylsalicylate + 2 proton + Nicotinamide adenine dinucleotide - reduced  (cytosol)
   Genes: WP_000799956.1 or WA3_RS0116695 or WP_001289165.1

20. 1-Hydroxy-2-naphthaldehyde: NAD+ Oxidoreductase
   1-Hydroxy-2-naphthaldehyde + Water + Nicotinamide adenine dinucleotide ⇌ 1-Hydroxy-2-naphthoate + 2 proton + Nicotinamide adenine dinucleotide - reduced  (cytosol)
   Genes: WP_001289165.1 or WA3_RS0116695 or WP_000799956.1

21. 2-hydroxy-6-oxocyclohexane-1-carbonyl-CoA hydrolase (decyclizing)
   6-Oxo-2-hydroxycyclohexane-1-carboxyl-CoA + Water ⇌ 3-Hydroxypimelyl-CoA + proton  (cytosol)
   Genes: WA3_RS0123455 or WA3_RS0113980

22. 4-hydroxy-5-phenyltetrahydro-1,3-oxazin-2-one:NAD+ oxidoreductase
   4-Hydroxy-5-phenyltetrahydro-1,3-oxazin-2-one + Nicotinamide adenine dinucleotide ⇌ 5-Phenyl-1,3-oxazinane-2,4-dione + proton + Nicotinamide adenine dinucleotide - reduced  (cytosol)
   Genes: WA3_RS0118635 or WA3_RS0101785 or WP_000737352.1 or WP_001443420.1 or WA3_RS0100050 or WA3_RS0123315

23. 3-Isopropylbut-3-enoyl-CoA thioesterase
   3-Isopropylbut-3-enoyl-CoA + Water ⇌ 3-Isopropylbut-3-enoic acid + Coenzyme A + 2 proton  (cytosol)
   Genes: WA3_RS0123455 or WA3_RS0113980

24. 2-Ketocyclohexane-1-carboxyl-CoA Hydrolase
   2-Oxocyclohexane-1-carbonyl-CoA + Water ⇌ 2 proton + Pimeloyl-CoA  (cytosol)
   Genes: WA3_RS0123455 or WA3_RS0113980

25. ATP:5-methyldeoxycytidine-5-phosphate phosphotransferase
   ATP + Deoxy-5-methylcytidylate ⇌ 5-Methyldeoxycytidine diphosphate + ADP  (cytosol)
   Genes: WP_000224573.1

26. 3-Methylsalicylaldehyde: NAD+ Oxidoreductase
   Water + 2-Hydroxy-3-methylbenzaldehyde + Nicotinamide adenine dinucleotide ⇌ 3-Methylsalicylate + 2 proton + Nicotinamide adenine dinucleotide - reduced  (cytosol)
   Genes: WP_000799956.1 or WA3_RS0116695 or WP_001289165.1

27. 1-Naphthaldehyde: NAD+ Oxidoreductase
   1-Naphthaldehyde + Water + Nicotinamide adenine dinucleotide ⇌ alpha-Naphthoic acid + 2 proton + Nicotinamide adenine dinucleotide - reduced  (cytosol)
   Genes: WP_000799956.1 or WA3_RS0116695 or WP_001289165.1

28. 2-Naphthaldehyde: NAD+ Oxidoreductase
   2-Naphthaldehyde + Water + Nicotinamide adenine dinucleotide ⇌ beta-Naphthoic acid + 2 proton + Nicotinamide adenine dinucleotide - reduced  (cytosol)
   Genes: WP_001289165.1 or WP_000799956.1 or WA3_RS0116695

29. Penicillin hydrolase
   Water + Penicillin ⇌ proton + Penicilloic acid  (cytosol)
   Genes: WA3_RS0106675

30. Penicillin G Hydrolase
   Water + Penicillin G → Benzylpenicilloic acid + proton  (cytosol)
   Genes: WA3_RS0106675

31. 2-phenyl-1,3-propanediol monocarbamate:NAD+ oxidoreductase
   2-Phenyl-1,3-propanediol monocarbamate + Nicotinamide adenine dinucleotide ⇌ 3-Carbamoyl-2-phenylpropionaldehyde + proton + Nicotinamide adenine dinucleotide - reduced  (cytosol)
   Genes: WA3_RS0101785 or WA3_RS0118635 or WP_001443420.1 or WA3_RS0100050 or WA3_RS0123315 or WP_000737352.1

32. trans-3-Chloro-2-propene-1-ol:NAD+ oxidoreductase
   Nicotinamide adenine dinucleotide + trans-3-Chloro-2-propene-1-ol ⇌ proton + Nicotinamide adenine dinucleotide - reduced + trans-3-Chloroallyl aldehyde  (cytosol)
   Genes: WA3_RS0101785 or WA3_RS0118635 or WA3_RS0123315 or WA3_RS0100050 or WP_001443420.1 or WP_000737352.1

33. 6-thioinosine 5-monophosphate:NAD+ oxidoreductase
   6-Thioinosine 5-monophosphate + Water + Nicotinamide adenine dinucleotide ⇌ 6-Thioxanthine 5-monophosphate + proton + Nicotinamide adenine dinucleotide - reduced  (cytosol)
   Genes: WP_001299507.1

34. ATP:viomycin O-phosphotransferase
   ATP + Viomycin ⇌ ADP + proton + O-Phosphoviomycin  (cytosol)
   Genes: WA3_RS0107895 or WP_000002907.1